Tyrosine, Tryptophan, and Phenylalanine Metabolism in Gilliamella apicola
Subsystem of Gilliamella_apicola_wkB1GF (mSoraya/microbial_interactions), a genome-scale metabolic model of Gilliamella apicola. It holds 20 reactions and 24 genes.
The model file names no subsystems; reactions are grouped by the subsystem or pathway that their identifiers have in BiGG, VMH, KEGG or MetaCyc, so a group may be only a fragment of its pathway.

1. 3-deoxy-D-arabino-heptulosonate 7-phosphate synthetase, EC 2.5.1.54
   D-Erythrose 4-phosphate + H2O + Phosphoenolpyruvate → 2-Dehydro-3-deoxy-D-arabino-heptonate 7-phosphate + Phosphate  (cytosol)
   Genes: GAPWK_RS01245

2. 3-dehydroquinate synthase, EC 4.2.3.4
   2-Dehydro-3-deoxy-D-arabino-heptonate 7-phosphate → 3-Dehydroquinate + Phosphate  (cytosol)
   Genes: aroB

3. 3-dehydroquinate dehydratase, irreversible, EC 4.2.1.10
   3-Dehydroquinate → 3-Dehydroshikimate + H2O  (cytosol)
   Genes: aroD

4. Shikimate dehydrogenase, EC 1.1.1.282
   3-Dehydroshikimate + H+ + Nicotinamide adenine dinucleotide phosphate - reduced ⇌ Nicotinamide adenine dinucleotide phosphate + Shikimate  (cytosol)
   Genes: aroE or GAPWK_RS06230 or GAPWK_RS12645 or WP_080692525.1

5. Shikimate kinase, EC 2.7.1.71
   ATP + Shikimate → ADP + H+ + Shikimate 5-phosphate  (cytosol)
   Genes: aroL or aroK

6. 3-phosphoshikimate 1-carboxyvinyltransferase, EC 2.5.1.19
   Phosphoenolpyruvate + Shikimate 5-phosphate ⇌ 5-O-(1-Carboxyvinyl)-3-phosphoshikimate + Phosphate  (cytosol)
   Genes: aroA

7. Chorismate synthase, EC 4.2.3.5
   5-O-(1-Carboxyvinyl)-3-phosphoshikimate → Chorismate + Phosphate  (cytosol)
   Genes: aroC

8. Anthranilate synthase, EC 4.1.3.27
   Chorismate + L-Glutamine → Anthranilate + L-Glutamate + H+ + Pyruvate  (cytosol)
   Genes: trpD and GAPWK_RS09800

9. Anthranilate phosphoribosyltransferase, EC 2.4.2.18
   Anthranilate + 5-Phospho-alpha-D-ribose 1-diphosphate → Diphosphate + N-(5-Phospho-D-ribosyl)anthranilate  (cytosol)
   Genes: trpD

10. Phosphoribosylanthranilate isomerase (irreversible), EC 5.3.1.24
   N-(5-Phospho-D-ribosyl)anthranilate → 1-(2-Carboxyphenylamino)-1-deoxy-D-ribulose 5-phosphate  (cytosol)
   Genes: trpCF

11. Indole-3-glycerol-phosphate synthase, EC 4.1.1.48
   1-(2-Carboxyphenylamino)-1-deoxy-D-ribulose 5-phosphate + H+ → C'-(3-Indolyl)-glycerol 3-phosphate + CO2 + H2O  (cytosol)
   Genes: trpCF

12. Tryptophan synthase (indoleglycerol phosphate), EC 4.2.1.20
   C'-(3-Indolyl)-glycerol 3-phosphate + L-Serine → Glyceraldehyde 3-phosphate + H2O + L-Tryptophan  (cytosol)
   Genes: trpA and trpB

13. Tryptophan synthase (indoleglycerol phosphate), EC 4.2.1.20
   C'-(3-Indolyl)-glycerol 3-phosphate → Glyceraldehyde 3-phosphate + Indole  (cytosol)
   Genes: trpA and trpB

14. Tryptophan synthase (indole), EC 4.2.1.20
   Indole + L-Serine → H2O + L-Tryptophan  (cytosol)
   Genes: trpA and trpB

15. Phenylalanine transaminase, EC 2.6.1.9
   2-Oxoglutarate + L-Phenylalanine ⇌ L-Glutamate + Phenylpyruvate  (cytosol)
   Genes: GAPWK_RS08890 or GAPWK_RS08925 or GAPWK_RS09040 or GAPWK_RS09610 or GAPWK_RS12390 or GAPWK_RS12515

16. Tyrosine transaminase, EC 2.6.1.1, 2.6.1.5, 2.6.1.57
   2-Oxoglutarate + L-Tyrosine ⇌ 3-(4-Hydroxyphenyl)pyruvate + L-Glutamate  (cytosol)
   Genes: GAPWK_RS08890 or GAPWK_RS08925 or GAPWK_RS09040 or GAPWK_RS12390 or GAPWK_RS12515

17. Chorismate mutase, EC 5.4.99.5
   Chorismate → Prephenate  (cytosol)
   Genes: tyrA or pheA

18. Prephenate dehydrogenase, EC 1.3.1.12
   Nicotinamide adenine dinucleotide + Prephenate → 3-(4-Hydroxyphenyl)pyruvate + CO2 + Nicotinamide adenine dinucleotide - reduced  (cytosol)
   Genes: tyrA

19. Prephenate dehydratase, EC 4.2.1.91
   H+ + Prephenate → CO2 + H2O + Phenylpyruvate  (cytosol)
   Genes: pheA

20. Quinate dehydrogenase, EC 1.1.1.282
   Nicotinamide adenine dinucleotide + Quinate ⇌ 3-Dehydroquinate + 2 H+ + Nicotinamide adenine dinucleotide - reduced  (cytosol)
   Genes: GAPWK_RS06230

Genes: trpD, GAPWK_RS09800, tyrA, pheA, aroC, GAPWK_RS01245, aroB, aroD, trpCF, GAPWK_RS08890, GAPWK_RS08925, GAPWK_RS09040, GAPWK_RS09610, GAPWK_RS12390, GAPWK_RS12515, aroA, GAPWK_RS06230, aroE, GAPWK_RS12645, WP_080692525.1, aroL, aroK, trpA, trpB